# Cardiolipin Biosynthesis CL(i-13:0/i-15:0/i-21:0/i-13:0) (SMP0058140, PW059065)

Organism: Homo sapiens
Category: Disease

## Description
Cardiolipin (CL) is an important component of the inner mitochondrial membrane where it constitutes about 20% of the total lipid composition. It is essential for the optimal function of numerous enzymes that are involved in mitochondrial energy metabolism. (Wikipedia) Cardiolipin biosynthesis occurs mainly in the mitochondria, but there also exists an alternative synthesis route for CDP-diacylglycerol that takes place in the endoplasmic reticulum. This second route may supplement this pathway. All membrane-localized enzymes are coloured dark green in the image. First, dihydroxyacetone phosphate (or glycerone phosphate) from glycolysis is used by the cytosolic enzyme glycerol-3-phosphate dehydrogenase [NAD(+)] to synthesize sn-glycerol 3-phosphate. Second, the mitochondrial outer membrane enzyme glycerol-3-phosphate acyltransferase esterifies an acyl-group to the sn-1 position of sn-glycerol 3-phosphate to form 1-acyl-sn-glycerol 3-phosphate (lysophosphatidic acid or LPA). Third, the enzyme 1-acyl-sn-glycerol-3-phosphate acyltransferase converts LPA into phosphatidic acid (PA or 1,2-diacyl-sn-glycerol 3-phosphate) by esterifying an acyl-group to the sn-2 position of the glycerol backbone. PA is then transferred to the inner mitochondrial membrane to continue cardiolipin synthesis. Fourth, magnesium-dependent phosphatidate cytidylyltransferase catalyzes the conversion of PA into CDP-diacylglycerol. Fifth, CDP-diacylglycerol--glycerol-3-phosphate 3-phosphatidyltransferase synthesizes phosphatidylglycerophosphate (PGP). Sixth, phosphatidylglycerophosphatase and protein-tyrosine phosphatase dephosphorylates PGP to form phosphatidylglycerol (PG). Last, cardiolipin synthase catalyzes the synthesis of cardiolipin by transferring a phosphatidyl group from a second CDP-diacylglycerol to PG. It requires a divalent metal cation cofactor. Newly synthesized cardiolipins undergo remodeling, a process carried out by the enzyme tafazzin. A mutated tafazzin gene disrupts this post-synthetic remodeling and causes Barth syndrome (BTHS), an X-linked human disease (PMID: 16973164). BTHS patients seem to lack acyl specificity and consequently, many potential cardiolipin species can exist (PMID: 16226238).

## Reactions and transport
1. NADH + Dihydroxyacetone phosphate + Hydrogen Ion => NAD + Glycerol 3-phosphate; catalysed by Glycerol-3-phosphate dehydrogenase [NAD(+)], cytoplasmic (GPD1)
2. Isotridecanoyl-CoA + Glycerol 3-phosphate => Coenzyme A + LPA(i-13:0/0:0); catalysed by Glycerol-3-phosphate acyltransferase 1, mitochondrial (GPAM)
3. LPA(i-13:0/0:0) + Isopentadecanoyl-CoA => Coenzyme A + PA(i-13:0/i-15:0); catalysed by 1-acyl-sn-glycerol-3-phosphate acyltransferase epsilon (AGPAT5)
4. PA(i-13:0/i-15:0) + Cytidine triphosphate => CDP-DG(i-13:0/i-15:0) + Pyrophosphate; catalysed by Phosphatidate cytidylyltransferase 2 (CDS2); EC 2.7.7.41
5. CDP-DG(i-13:0/i-15:0) + Glycerol 3-phosphate => Cytidine monophosphate + PGP(i-13:0/i-15:0); catalysed by CDP-diacylglycerol--glycerol-3-phosphate 3-phosphatidyltransferase, mitochondrial (PGS1); EC 2.7.8.5
6. Water + PGP(i-13:0/i-15:0) => PG(i-13:0/i-15:0) + Phosphate; catalysed by Phosphatidylglycerophosphatase and protein-tyrosine phosphatase 1 (PTPMT1)
7. PG(i-13:0/i-15:0) + CDP-DG(i-21:0/i-13:0) => Cytidine monophosphate + CL(i-13:0/i-15:0/i-21:0/i-13:0); catalysed by Cardiolipin synthase (CRLS1)

## Linked pathways
Glycolysis via Dihydroxyacetone phosphate

## Proteins
Phosphatidate cytidylyltransferase 2 (CDS2, O95674); Cardiolipin synthase (CRLS1, Q9UJA2); CDP-diacylglycerol--glycerol-3-phosphate 3-phosphatidyltransferase, mitochondrial (PGS1, Q32NB8); Glycerol-3-phosphate acyltransferase 1, mitochondrial (GPAM, Q9HCL2); Glycerol-3-phosphate dehydrogenase [NAD(+)], cytoplasmic (GPD1, P21695); Phosphatidylglycerophosphatase and protein-tyrosine phosphatase 1 (PTPMT1, Q8WUK0); 1-acyl-sn-glycerol-3-phosphate acyltransferase epsilon (AGPAT5, Q9NUQ2)

## Metabolites
CDP-DG(i-13:0/i-15:0); CDP-DG(i-21:0/i-13:0); CL(i-13:0/i-15:0/i-21:0/i-13:0); Coenzyme A; Cytidine monophosphate; Cytidine triphosphate; Dihydroxyacetone phosphate; Glycerol 3-phosphate; Hydrogen Ion; Isopentadecanoyl-CoA; Isotridecanoyl-CoA; LPA(i-13:0/0:0); NAD; NADH; PA(i-13:0/i-15:0); PG(i-13:0/i-15:0); PGP(i-13:0/i-15:0); Phosphate; Pyrophosphate; Water

## References
PMID 16678169, PMID 21173190, PMID 22409430, PMID 18238778, PMID 16460752, PMID 24549054, PMID 7772607, PMID 14702039, PMID 17974005